Pathway: Basal transcription factors - Methanosarcina mazei S-6
KEGG pathway mmj03022
Organism: Methanosarcina mazei S-6 (Prokaryotes > Archaea > Methanobacteriota > Methanosarcina)
Genes are placed on KEGG's reference pathway by orthology. The organism may not use every step.
Class: Genetic Information Processing > Transcription

Genes:
  MSMAS_2908: Transcription initiation factor B [K03124]
  MSMAS_0272: TATA-box binding protein [K03120]
  MSMAS_0273: TATA-box binding protein [K03120]
  MSMAS_2505: TATA-box binding protein [K03120]
  MSMAS_0622: Archaeal transcription factor E [K03136]
  MSMAS_3082: DNA repair helicase [K10844; EC 5.6.2.3]
